Steroid hormone biosynthesis in Tetrapisispora phaffii (strain ATCC 24235 / CBS 4417 / NBRC 1672 / NRRL Y-8282 / UCD 70-5)
Subsystem of Path2Models BMID000000142237, a genome-scale metabolic model of Tetrapisispora phaffii (strain ATCC 24235 / CBS 4417 / NBRC 1672 / NRRL Y-8282 / UCD 70-5). It holds 4 reactions and 1 gene.
The model assigns no subsystems; reactions are grouped by the KEGG pathway of their KEGG reaction, so a group may be only a fragment of its pathway. Arrows are two-way because the pipeline did not curate directions.

reaction | equation | compartment | EC | gene rule | PMID
Estradiol-17beta:NAD+ 17-oxidoreductase | H(+) + NADH(2-) + estrone ⇌ 17beta-estradiol + NAD(+) | intracellular | 1.1.1.51, 1.1.1.62 | IFA38 [TPHA_0L01460] | -
Estradiol-17beta:NADP+ 17-oxidoreductase | H(+) + estrone + NADPH ⇌ 17beta-estradiol + NADP(+) | intracellular | 1.1.1.51, 1.1.1.62 | IFA38 [TPHA_0L01460] | -
Estriol:NADP+ 17-oxidoreductase | H(+) + 16alpha-hydroxyestrone + NADPH ⇌ estriol + NADP(+) | intracellular | 1.1.1.62 | IFA38 [TPHA_0L01460] | -
Estriol:NAD+ 17-oxidoreductase | H(+) + NADH(2-) + 16alpha-hydroxyestrone ⇌ estriol + NAD(+) | intracellular | 1.1.1.62 | IFA38 [TPHA_0L01460] | -